One subsystem of iS_1188 (pascalaldo/bigg_models_data), a genome-scale metabolic model of an organism or community that the file does not name: 132 reactions and 50 genes.

- Acetoacetyl-ACP + H+ + NADPH ⇌ NADP+ + (3R)-3-Hydroxyacyl-[acyl-carrier protein] in the cytosol. 3-oxoacyl-[acyl-carrier-protein] reductase (n-C4:0) (EC 1.1.1.100), encoded by S1177.
- (3R)-3-Hydroxyacyl-[acyl-carrier protein] → H2O + But-2-enoyl-[acyl-carrier protein] in the cytosol. 3-hydroxyacyl-[acyl-carrier-protein] dehydratase (n-C4:0) (EC 4.2.1.58), encoded by S1020 or S0173.
- H+ + But-2-enoyl-[acyl-carrier protein] + NADH → Butyryl-ACP (n-C4:0ACP) + NAD+ in the cytosol. enoyl-[acyl-carrier-protein] reductase (NADH) (n-C4:0) (EC 2.3.1.-), encoded by S1375.
- Butyryl-ACP (n-C4:0ACP) + Malonyl-[acyl-carrier protein] + H+ → 3-Oxohexanoyl-[acyl-carrier protein] + acyl carrier protein + CO2 in the cytosol. 3-oxoacyl-[acyl-carrier-protein] synthase (n-C6:0) (EC 2.3.1.86), encoded by S1179 or S2534.
- H+ + 3-Oxohexanoyl-[acyl-carrier protein] + NADPH ⇌ (R)-3-Hydroxyhexanoyl-[acyl-carrier protein] + NADP+ in the cytosol. 3-oxoacyl-[acyl-carrier-protein] reductase (n-C6:0) (EC 1.1.1.100, 2.3.1.-, 2.3.1.85), encoded by S1177.
- (R)-3-Hydroxyhexanoyl-[acyl-carrier protein] → trans-Hex-2-enoyl-[acyl-carrier protein] + H2O in the cytosol. 3-hydroxyacyl-[acyl-carrier-protein] dehydratase (n-C6:0) (EC 2.3.1.-, 2.3.1.85, 2.3.1.86), encoded by S1020 or S0173.
- H+ + trans-Hex-2-enoyl-[acyl-carrier protein] + NADH → Hexanoyl-ACP (n-C6:0ACP) + NAD+ in the cytosol. enoyl-[acyl-carrier-protein] reductase (NADH) (n-C6:0) (EC 2.3.1.-), encoded by S1375.
- Hexanoyl-ACP (n-C6:0ACP) + H+ + Malonyl-[acyl-carrier protein] → 3-Oxooctanoyl-[acyl-carrier protein] + acyl carrier protein + CO2 in the cytosol. 3-oxoacyl-[acyl-carrier-protein] synthase (n-C8:0) (EC 2.3.1.86), encoded by S2534 or S1179.
- 3-Oxooctanoyl-[acyl-carrier protein] + H+ + NADPH ⇌ (R)-3-Hydroxyoctanoyl-[acyl-carrier protein] + NADP+ in the cytosol. 3-oxoacyl-[acyl-carrier-protein] reductase (n-C8:0) (EC 1.1.1.100, 2.3.1.-, 2.3.1.85), encoded by S1177.
- (R)-3-Hydroxyoctanoyl-[acyl-carrier protein] → H2O + trans-Oct-2-enoyl-[acyl-carrier protein] in the cytosol. 3-hydroxyacyl-[acyl-carrier-protein] dehydratase (n-C8:0) (EC 2.3.1.-, 2.3.1.85, 2.3.1.86), encoded by S1020 or S0173.
- H+ + trans-Oct-2-enoyl-[acyl-carrier protein] + NADH → Octanoyl-ACP (n-C8:0ACP) + NAD+ in the cytosol. enoyl-[acyl-carrier-protein] reductase (NADH) (n-C8:0) (EC 2.3.1.-), encoded by S1375.
- H+ + Octanoyl-ACP (n-C8:0ACP) + Malonyl-[acyl-carrier protein] → 3-Oxodecanoyl-[acyl-carrier protein] + acyl carrier protein + CO2 in the cytosol. 3-oxoacyl-[acyl-carrier-protein] synthase (n-C10:0) (EC 2.3.1.86), encoded by S2534 or S1179.
- H+ + 3-Oxodecanoyl-[acyl-carrier protein] + NADPH ⇌ (R)-3-Hydroxydecanoyl-[acyl-carrier protein] + NADP+ in the cytosol. 3-oxoacyl-[acyl-carrier-protein] reductase (n-C10:0) (EC 1.1.1.100, 2.3.1.-, 2.3.1.85), encoded by S1177.
- (R)-3-Hydroxydecanoyl-[acyl-carrier protein] → H2O + trans-Dec-2-enoyl-[acyl-carrier protein] in the cytosol. 3-hydroxyacyl-[acyl-carrier-protein] dehydratase (n-C10:0) (EC 2.3.1.-, 2.3.1.85, 2.3.1.86), encoded by S1020 or S0173.
- trans-Dec-2-enoyl-[acyl-carrier protein] + H+ + NADH → Decanoyl-ACP (n-C10:0ACP) + NAD+ in the cytosol. enoyl-[acyl-carrier-protein] reductase (NADH) (n-C10:0) (EC 2.3.1.-), encoded by S1375.
- H+ + Decanoyl-ACP (n-C10:0ACP) + Malonyl-[acyl-carrier protein] → CO2 + 3-Oxododecanoyl-[acyl-carrier protein] + acyl carrier protein in the cytosol. 3-oxoacyl-[acyl-carrier-protein] synthase (n-C12:0) (EC 2.3.1.86), encoded by S1179 or S2534.
- H+ + 3-Oxododecanoyl-[acyl-carrier protein] + NADPH ⇌ (R)-3-Hydroxydodecanoyl-[acyl-carrier protein] + NADP+ in the cytosol. 3-oxoacyl-[acyl-carrier-protein] reductase (n-C12:0) (EC 1.1.1.100, 2.3.1.-, 2.3.1.85), encoded by S1177.
- (R)-3-Hydroxydodecanoyl-[acyl-carrier protein] → trans-Dodec-2-enoyl-[acyl-carrier protein] + H2O in the cytosol. 3-hydroxyacyl-[acyl-carrier-protein] dehydratase (n-C12:0) (EC 2.3.1.-, 2.3.1.85, 2.3.1.86), encoded by S0173 or S1020.
- trans-Dodec-2-enoyl-[acyl-carrier protein] + H+ + NADH → Dodecanoyl-ACP (n-C12:0ACP) + NAD+ in the cytosol. enoyl-[acyl-carrier-protein] reductase (NADH) (n-C12:0) (EC 2.3.1.-), encoded by S1375.
- H+ + Dodecanoyl-ACP (n-C12:0ACP) + Malonyl-[acyl-carrier protein] → acyl carrier protein + 3-Oxotetradecanoyl-[acyl-carrier protein] + CO2 in the cytosol. 3-oxoacyl-[acyl-carrier-protein] synthase (n-C14:0) (EC 2.3.1.86), encoded by S2534 or S1179.
- H+ + 3-Oxotetradecanoyl-[acyl-carrier protein] + NADPH ⇌ NADP+ + (R)-3-Hydroxytetradecanoyl-[acyl-carrier protein] in the cytosol. 3-oxoacyl-[acyl-carrier-protein] reductase (n-C14:0) (EC 1.1.1.100, 2.3.1.-, 2.3.1.85), encoded by S1177.
- (R)-3-Hydroxytetradecanoyl-[acyl-carrier protein] → trans-Tetradec-2-enoyl-[acyl-carrier protein] + H2O in the cytosol. 3-hydroxyacyl-[acyl-carrier-protein] dehydratase (n-C14:0) (EC 2.3.1.-, 2.3.1.85, 2.3.1.86), encoded by S1020 or S0173.
- H+ + trans-Tetradec-2-enoyl-[acyl-carrier protein] + NADH → Myristoyl-ACP (n-C14:0ACP) + NAD+ in the cytosol. enoyl-[acyl-carrier-protein] reductase (NADH) (n-C14:0) (EC 2.3.1.-), encoded by S1375.
- H+ + Myristoyl-ACP (n-C14:0ACP) + Malonyl-[acyl-carrier protein] → 3-Oxohexadecanoyl-[acyl-carrier protein] + acyl carrier protein + CO2 in the cytosol. 3-oxoacyl-[acyl-carrier-protein] synthase (n-C16:0) (EC 2.3.1.86), encoded by S2534 or S1179.
- H+ + 3-Oxohexadecanoyl-[acyl-carrier protein] + NADPH ⇌ NADP+ + R-3-hydroxypalmitoyl-[acyl-carrier protein] in the cytosol. 3-oxoacyl-[acyl-carrier-protein] reductase (n-C16:0) (EC 1.1.1.100, 2.3.1.-, 2.3.1.85), encoded by S1177.
- R-3-hydroxypalmitoyl-[acyl-carrier protein] → trans-Hexadec-2-enoyl-[acyl-carrier protein] + H2O in the cytosol. 3-hydroxyacyl-[acyl-carrier-protein] dehydratase (n-C16:0) (EC 2.3.1.-, 2.3.1.85, 2.3.1.86), encoded by S1020 or S0173.
- H+ + trans-Hexadec-2-enoyl-[acyl-carrier protein] + NADH → Palmitoyl-ACP (n-C16:0ACP) + NAD+ in the cytosol. enoyl-[acyl-carrier-protein] reductase (NADH) (n-C16:0) (EC 1.3.1.9), encoded by S1375.
- H+ + Palmitoyl-ACP (n-C16:0ACP) + Malonyl-[acyl-carrier protein] → 3-Oxooctadecanoyl-[acyl-carrier protein] + acyl carrier protein + CO2 in the cytosol. 3-oxoacyl-[acyl-carrier-protein] synthase (n-C18:0) (EC 2.3.1.41), encoded by S1179 or S2534.
- 3-Oxooctadecanoyl-[acyl-carrier protein] + H+ + NADPH ⇌ NADP+ + (R)-3-Hydroxyoctadecanoyl-[acyl-carrier protein] in the cytosol. 3-oxoacyl-[acyl-carrier-protein] reductase (n-C18:0) (EC 1.1.1.100), encoded by S1177.
- (R)-3-Hydroxyoctadecanoyl-[acyl-carrier protein] → H2O + trans-octadec-2-enoyl-[acyl-carrier protein] in the cytosol. 3-hydroxyacyl-[acyl-carrier-protein] dehydratase (n-C18:0) (EC 2.3.1.-, 4.2.1.-, 4.2.1.61), encoded by S1020 or S0173.
- H+ + NADH + trans-octadec-2-enoyl-[acyl-carrier protein] → Octadecanoyl-ACP (n-C18:0ACP) + NAD+ in the cytosol. enoyl-[acyl-carrier-protein] reductase (NADH) (n-C18:0) (EC 1.3.1.9), encoded by S1375.
- H+ + NADPH + trans-octadec-2-enoyl-[acyl-carrier protein] → NADP+ + Octadecanoyl-ACP (n-C18:0ACP) in the cytosol. enoyl-[acyl-carrier-protein] reductase (NADPH) (n-C18:0) (EC 1.3.1.10), encoded by S1375.
- tetradecanoate (n-C14:0) + ATP + acyl carrier protein → Diphosphate + AMP + Myristoyl-ACP (n-C14:0ACP) in the cytosol. acyl-[acyl-carrier-protein] synthetase (n-C14:0) (EC 6.2.1.20), encoded by S3044 and S1178.
- H2O + Myristoyl-ACP (n-C14:0ACP) → H+ + tetradecanoate (n-C14:0) + acyl carrier protein in the cytosol. fatty-acyl-ACP hydrolase (EC 3.1.2.14), encoded by acpH.
- tetradecenoate (n-C14:1) + ATP + acyl carrier protein → Diphosphate + AMP + cis-tetradec-7-enoyl-[acyl-carrier protein] (n-C14:1) in the cytosol. acyl-[acyl-carrier-protein] synthetase  (n-C14:1) (EC 6.2.1.20), encoded by S3044 and S1178.
- H+ + Malonyl-[acyl-carrier protein] + cis-tetradec-7-enoyl-[acyl-carrier protein] (n-C14:1) → 3-oxo-cis-palm-9-eoyl-[acyl-carrier protein] + acyl carrier protein + CO2 in the cytosol. 3-oxoacyl-[acyl-carrier-protein] synthase (n-C16:1) (EC 2.3.1.41), encoded by S2534.
- H+ + 3-oxo-cis-palm-9-eoyl-[acyl-carrier protein] + NADPH → NADP+ + (R)-3-hydroxy-cis-palm-9-eoyl-[acyl-carrier protein] in the cytosol. 3-oxoacyl-[acyl-carrier-protein] reductase (n-C16:1) (EC 1.1.1.100), encoded by S1177.
- (R)-3-hydroxy-cis-palm-9-eoyl-[acyl-carrier protein] → trans-3-cis-9-palmitoleoyl-[acyl-carrier protein] + H2O in the cytosol. 3-hydroxyacyl-[acyl-carrier-protein] dehydratase (n-C16:1) (EC 4.2.1.61), encoded by S0173 or S1020.
- trans-3-cis-9-palmitoleoyl-[acyl-carrier protein] + H+ + NADH → cis-hexadec-9-enoyl-[acyl-carrier protein] (n-C16:1) + NAD+ in the cytosol. enoyl-[acyl-carrier-protein] reductase (NADH) (n-C16:1) (EC 1.3.1.9), encoded by S1375.
- Malonyl-[acyl-carrier protein] + H+ + cis-hexadec-9-enoyl-[acyl-carrier protein] (n-C16:1) → acyl carrier protein + 3-oxo-cis-vacc-11-enoyl-[acyl-carrier protein] + CO2 in the cytosol. 3-oxoacyl-[acyl-carrier-protein] synthase (n-C18:1) (EC 2.3.1.179), encoded by S1179.
- H+ + 3-oxo-cis-vacc-11-enoyl-[acyl-carrier protein] + NADPH → NADP+ + (R)-3-hydroxy-cis-vacc-11-enoyl-[acyl-carrier protein] in the cytosol. 3-oxoacyl-[acyl-carrier-protein] reductase (n-C18:1) (EC 1.1.1.100), encoded by S1177.
- (R)-3-hydroxy-cis-vacc-11-enoyl-[acyl-carrier protein] → trans-3-cis-11-vacceoyl-[acyl-carrier protein] + H2O in the cytosol. 3-hydroxyacyl-[acyl-carrier-protein] dehydratase (n-C18:1) (EC 4.2.1.61), encoded by S1020 or S0173.
- trans-3-cis-11-vacceoyl-[acyl-carrier protein] + H+ + NADH → cis-octadec-11-enoyl-[acyl-carrier protein] (n-C18:1) + NAD+ in the cytosol. enoyl-[acyl-carrier-protein] reductase (NADH) (n-C18:1) (EC 1.3.1.9), encoded by S1375.
- trans-3-cis-11-vacceoyl-[acyl-carrier protein] + H+ + NADPH → cis-octadec-11-enoyl-[acyl-carrier protein] (n-C18:1) + NADP+ in the cytosol. enoyl-[acyl-carrier-protein] reductase (NADPH) (n-C18:1) (EC 1.3.1.10), encoded by S1375.
- Hexadecanoate (n-C16:0) + ATP + acyl carrier protein → Palmitoyl-ACP (n-C16:0ACP) + Diphosphate + AMP in the cytosol. acyl-[acyl-carrier-protein] synthetase  (n-C16:0) (EC 6.2.1.20), encoded by S3044 and S1178.
- Palmitoyl-ACP (n-C16:0ACP) + H2O → H+ + Hexadecanoate (n-C16:0) + acyl carrier protein in the cytosol. fatty-acyl-ACP hydrolase (EC 3.1.2.14), encoded by acpH.
- ATP + acyl carrier protein + Hexadecenoate (n-C16:1) → cis-hexadec-9-enoyl-[acyl-carrier protein] (n-C16:1) + Diphosphate + AMP in the cytosol. acyl-[acyl-carrier-protein] synthetase  (n-C16:1), encoded by S3044 and S1178.
- H2O + cis-hexadec-9-enoyl-[acyl-carrier protein] (n-C16:1) → H+ + acyl carrier protein + Hexadecenoate (n-C16:1) in the cytosol. fatty-acyl-ACP hydrolase (EC 3.1.2.14), encoded by acpH.
- octadecenoate (n-C18:1) + ATP + acyl carrier protein → cis-octadec-11-enoyl-[acyl-carrier protein] (n-C18:1) + Diphosphate + AMP in the cytosol. acyl-[acyl-carrier-protein] synthetase  (n-C18:1), encoded by S3044 and S1178.
- octadecanoate (n-C18:0) + ATP + acyl carrier protein → Diphosphate + AMP + Octadecanoyl-ACP (n-C18:0ACP) in the cytosol. acyl-[acyl-carrier-protein] synthetase  (n-C18:0) (EC 6.2.1.20), encoded by S3044 and S1178.
- ATP + acyl carrier protein + Dodecanoate (n-C12:0) → Diphosphate + AMP + Dodecanoyl-ACP (n-C12:0ACP) in the cytosol. acyl-[acyl-carrier-protein] synthetase  (n-C12:0) (EC 6.2.1.), encoded by S3044 and S1178.
- H2O + Dodecanoyl-ACP (n-C12:0ACP) → H+ + Dodecanoate (n-C12:0) + acyl carrier protein in the cytosol. fatty-acyl-ACP hydrolase (EC 3.1.2.21), encoded by acpH.
- Decanoate (n-C10:0) + ATP + acyl carrier protein → Decanoyl-ACP (n-C10:0ACP) + Diphosphate + AMP in the cytosol. acyl-[acyl-carrier-protein] synthetase  (n-C10:0) (EC 6.2.1.20), encoded by S3044 and S1178.
- Decanoyl-ACP (n-C10:0ACP) + H2O → H+ + Decanoate (n-C10:0) + acyl carrier protein in the cytosol. fatty-acyl-ACP hydrolase (EC 3.1.2.21), encoded by acpH.
- octanoate (n-C8:0) + ATP + acyl carrier protein → Diphosphate + Octanoyl-ACP (n-C8:0ACP) + AMP in the cytosol. acyl-[acyl-carrier-protein] synthetase  (n-C8:0) (EC 6.2.1.), encoded by S3044 and S1178.
- H2O + Octanoyl-ACP (n-C8:0ACP) → octanoate (n-C8:0) + acyl carrier protein + H+ in the cytosol. fatty-acyl-ACP hydrolase (EC 3.1.2.21), encoded by acpH.
- trans-3-cis-9-palmitoleoyl-[acyl-carrier protein] + H+ + NADPH → cis-hexadec-9-enoyl-[acyl-carrier protein] (n-C16:1) + NADP+ in the cytosol. enoyl-[acyl-carrier-protein] reductase (NADPH) (n-C16:1) (EC 1.3.1.10), encoded by S1375.
- H2O + cis-tetradec-7-enoyl-[acyl-carrier protein] (n-C14:1) → tetradecenoate (n-C14:1) + H+ + acyl carrier protein in the cytosol. fatty-acyl-ACP hydrolase (EC 3.1.2.14), encoded by acpH.
- H+ + trans-Hexadec-2-enoyl-[acyl-carrier protein] + NADPH → Palmitoyl-ACP (n-C16:0ACP) + NADP+ in the cytosol. enoyl-[acyl-carrier-protein] reductase (NADPH) (n-C16:0) (EC 1.3.1.10), encoded by S1375.
- H+ + trans-Tetradec-2-enoyl-[acyl-carrier protein] + NADPH → NADP+ + Myristoyl-ACP (n-C14:0ACP) in the cytosol. enoyl-[acyl-carrier-protein] reductase (NADPH) (n-C14:0) (EC 2.3.1.86), encoded by S1375.
- trans-Dodec-2-enoyl-[acyl-carrier protein] + H+ + NADPH → NADP+ + Dodecanoyl-ACP (n-C12:0ACP) in the cytosol. enoyl-[acyl-carrier-protein] reductase (NADPH) (n-C12:0) (EC 2.3.1.86), encoded by S1375.
- trans-Dec-2-enoyl-[acyl-carrier protein] + H+ + NADPH → Decanoyl-ACP (n-C10:0ACP) + NADP+ in the cytosol. enoyl-[acyl-carrier-protein] reductase (NADPH) (n-C10:0) (EC 2.3.1.86), encoded by S1375.
- trans-Dec-2-enoyl-[acyl-carrier protein] ⇌ cis-dec-3-enoyl-[acyl-carrier protein] (n-C10:1) in the cytosol. trans-2-decenoyl-ACP isomerase, encoded by S1020.
- H+ + Malonyl-[acyl-carrier protein] + cis-dec-3-enoyl-[acyl-carrier protein] (n-C10:1) → 3-oxo-cis-dodec-5-enoyl-[acyl-carrier protein] + acyl carrier protein + CO2 in the cytosol. 3-oxoacyl-[acyl-carrier-protein] synthase (n-C12:1) (EC 2.3.1.41), encoded by S2534.
- 3-oxo-cis-dodec-5-enoyl-[acyl-carrier protein] + H+ + NADPH → (R)-3-hydroxy-cis-dodec-5-enoyl-[acyl-carrier protein] + NADP+ in the cytosol. 3-oxoacyl-[acyl-carrier-protein] reductase (n-C12:1) (EC 1.1.1.100), encoded by S1177.
- (R)-3-hydroxy-cis-dodec-5-enoyl-[acyl-carrier protein] → trans-3-cis-5-dodecenoyl-[acyl-carrier protein] + H2O in the cytosol. 3-hydroxyacyl-[acyl-carrier-protein] dehydratase (n-C12:1) (EC 4.2.1.61), encoded by S0173 or S1020.
- H+ + trans-3-cis-5-dodecenoyl-[acyl-carrier protein] + NADH → cis-dodec-5-enoyl-[acyl-carrier protein] (n-C12:1) + NAD+ in the cytosol. enoyl-[acyl-carrier-protein] reductase (NADH) (n-C12:1) (EC 1.3.1.9), encoded by S1375.
- H+ + Malonyl-[acyl-carrier protein] + cis-dodec-5-enoyl-[acyl-carrier protein] (n-C12:1) → acyl carrier protein + CO2 + 3-oxo-cis-myristol-7-eoyl-[acyl-carrier protein] in the cytosol. 3-oxoacyl-[acyl-carrier-protein] synthase (n-C14:1) (EC 2.3.1.41), encoded by S2534.
- H+ + NADPH + 3-oxo-cis-myristol-7-eoyl-[acyl-carrier protein] → NADP+ + (R)-3-hydroxy-cis-myristol-7-eoyl-[acyl-carrier protein] in the cytosol. 3-oxoacyl-[acyl-carrier-protein] reductase (n-C14:1) (EC 1.1.1.100), encoded by S1177.
- (R)-3-hydroxy-cis-myristol-7-eoyl-[acyl-carrier protein] → trans-3-cis-7-myristoleoyl-[acyl-carrier protein] + H2O in the cytosol. 3-hydroxyacyl-[acyl-carrier-protein] dehydratase (n-C14:1) (EC 4.2.1.61), encoded by S1020 or S0173.
- H+ + trans-3-cis-7-myristoleoyl-[acyl-carrier protein] + NADH → NAD+ + cis-tetradec-7-enoyl-[acyl-carrier protein] (n-C14:1) in the cytosol. enoyl-[acyl-carrier-protein] reductase (NADH) (n-C14:1) (EC 1.3.1.9), encoded by S1375.
- H+ + trans-3-cis-7-myristoleoyl-[acyl-carrier protein] + NADPH → NADP+ + cis-tetradec-7-enoyl-[acyl-carrier protein] (n-C14:1) in the cytosol. enoyl-[acyl-carrier-protein] reductase (NADPH) (n-C14:1) (EC 1.3.1.10), encoded by S1375.
- H+ + trans-3-cis-5-dodecenoyl-[acyl-carrier protein] + NADPH → NADP+ + cis-dodec-5-enoyl-[acyl-carrier protein] (n-C12:1) in the cytosol. enoyl-[acyl-carrier-protein] reductase (NADPH) (n-C12:1) (EC 1.3.1.10), encoded by S1375.
- H+ + trans-Oct-2-enoyl-[acyl-carrier protein] + NADPH → NADP+ + Octanoyl-ACP (n-C8:0ACP) in the cytosol. enoyl-[acyl-carrier-protein] reductase (NADPH) (n-C8:0) (EC 2.3.1.86), encoded by S1375.
- H+ + trans-Hex-2-enoyl-[acyl-carrier protein] + NADPH → Hexanoyl-ACP (n-C6:0ACP) + NADP+ in the cytosol. enoyl-[acyl-carrier-protein] reductase (NADPH) (n-C6:0) (EC 2.3.1.86), encoded by S1375.
- H+ + But-2-enoyl-[acyl-carrier protein] + NADPH → Butyryl-ACP (n-C4:0ACP) + NADP+ in the cytosol. enoyl-[acyl-carrier-protein] reductase (NADPH) (n-C4:0) (EC 2.3.1.86), encoded by S1375.
- 2 D-Alanine + ATP ⇌ D-Alanyl-D-alanine + ADP + H+ + Phosphate in the cytosol. D-alanine-D-alanine ligase (reversible) (EC 6.3.2.4), encoded by S0254 or S0091.
- D-Alanyl-D-alanine + ATP + UDP-N-acetylmuramoyl-L-alanyl-D-gamma-glutamyl-meso-2,6-diaminopimelate → ADP + H+ + UDP-N-acetylmuramoyl-L-alanyl-D-glutamyl-meso-2,6-diaminopimeloyl-D-alanyl-D-alanine + Phosphate in the cytosol. UDP-N-acetylmuramoyl-L-alanyl-D-glutamyl-meso-2,6-diaminopimeloyl-D-alanyl-D-alanine synthetase (EC 6.3.2.10), encoded by S0085.
- UDP-N-acetylmuramoyl-L-alanyl-D-glutamyl-meso-2,6-diaminopimeloyl-D-alanyl-D-alanine + Undecaprenyl phosphate → Undecaprenyl-diphospho-N-acetylmuramoyl-L-alanyl-D-glutamyl-meso-2,6-diaminopimeloyl-D-alanyl-D-alanine + UMP in the cytosol. phospho-N-acetylmuramoyl-pentapeptide-transferase (meso-2,6-diaminopimelate) (EC 2.7.8.13), encoded by S0086.
- Undecaprenyl-diphospho-N-acetylmuramoyl-L-alanyl-D-glutamyl-meso-2,6-diaminopimeloyl-D-alanyl-D-alanine + UDP-N-acetyl-D-glucosamine → H+ + Undecaprenyl-diphospho-N-acetylmuramoyl-(N-acetylglucosamine)-L-ala-D-glu-meso-2,6-diaminopimeloyl-D-ala-D-ala + UDP in the cytosol. UDP-N-acetylglucosamine-N-acetylmuramyl-(pentapeptide)pyrophosphoryl-undecaprenol N-acetylglucosamine transferase (EC 2.4.1.227), encoded by S0089.
- Decanoate (n-C10:0) [periplasm] + CoA [cytosol] + H+ [periplasm] + ATP [cytosol] → H+ [cytosol] + AMP [cytosol] + Diphosphate [cytosol] + Decanoyl-CoA (n-C10:0CoA) [cytosol]. fatty-acid-CoA ligase (decanoate transport via vectoral Co-A coupling), encoded by S1538 or S1647.
- H2O + Decanoyl-CoA (n-C10:0CoA) → CoA + Decanoate (n-C10:0) + H+ in the cytosol. fatty-acid-CoA thioesterase (decanoate) (EC 3.1.2.2), encoded by S0403.
- CoA [cytosol] + H+ [periplasm] + ATP [cytosol] + Dodecanoate (n-C12:0) [periplasm] → H+ [cytosol] + Diphosphate [cytosol] + Dodecanoyl-CoA (n-C12:0CoA) [cytosol] + AMP [cytosol]. fatty-acid-CoA ligase (dodecanoate transport via vectoral Co-A coupling), encoded by S1647 or S1538.
- H2O + Dodecanoyl-CoA (n-C12:0CoA) → CoA + H+ + Dodecanoate (n-C12:0) in the cytosol. fatty-acid-CoA thioesterase (dodecanoate) (EC 3.1.2.2), encoded by S0403.
- tetradecanoate (n-C14:0) [periplasm] + CoA [cytosol] + H+ [periplasm] + ATP [cytosol] → Tetradecanoyl-CoA (n-C14:0CoA) [cytosol] + H+ [cytosol] + Diphosphate [cytosol] + AMP [cytosol]. fatty-acid-CoA ligase (tetradecanoate transport via vectoral Co-A coupling), encoded by S1647 or S1538.
- Tetradecanoyl-CoA (n-C14:0CoA) + H2O → CoA + H+ + tetradecanoate (n-C14:0) in the cytosol. fatty-acid-CoA thioesterase (tetradecanoate) (EC 3.1.2.2), encoded by S0403.
- tetradecenoate (n-C14:1) [periplasm] + CoA [cytosol] + H+ [periplasm] + ATP [cytosol] → H+ [cytosol] + Diphosphate [cytosol] + AMP [cytosol] + Tetradecenoyl-CoA (n-C14:1CoA) [cytosol]. fatty-acid-CoA ligase (tetradecenoate transport via vectoral Co-A coupling), encoded by S1647 or S1538.
- H2O + Tetradecenoyl-CoA (n-C14:1CoA) → CoA + H+ + tetradecenoate (n-C14:1) in the cytosol. fatty-acid-CoA thioesterase (tetradecenoate), encoded by S0403.
- CoA [cytosol] + Hexadecanoate (n-C16:0) [periplasm] + H+ [periplasm] + ATP [cytosol] → AMP [cytosol] + Diphosphate [cytosol] + H+ [cytosol] + Palmitoyl-CoA (n-C16:0CoA) [cytosol]. fatty-acid-CoA ligase (hexadecanoate transport via vectoral Co-A coupling), encoded by S1647 or S1538.
- H2O + Palmitoyl-CoA (n-C16:0CoA) → CoA + H+ + Hexadecanoate (n-C16:0) in the cytosol. fatty-acid-CoA thioesterase (hexadecanoate) (EC 3.1.2.2, 3.1.2.22), encoded by S0403.
- CoA [cytosol] + H+ [periplasm] + ATP [cytosol] + Hexadecenoate (n-C16:1) [periplasm] → H+ [cytosol] + AMP [cytosol] + Diphosphate [cytosol] + Hexadecenoyl-CoA (n-C16:1CoA) [cytosol]. fatty-acid-CoA ligase (hexadecenoate transport via vectoral Co-A coupling), encoded by S1538 or S1647.
- H2O + Hexadecenoyl-CoA (n-C16:1CoA) → CoA + H+ + Hexadecenoate (n-C16:1) in the cytosol. fatty-acid-CoA thioesterase (hexadecenoate), encoded by S0403.
- CoA [cytosol] + octadecanoate (n-C18:0) [periplasm] + H+ [periplasm] + ATP [cytosol] → Stearoyl-CoA (n-C18:0CoA) [cytosol] + H+ [cytosol] + Diphosphate [cytosol] + AMP [cytosol]. fatty-acid-CoA ligase (octadecanoate transport via vectoral Co-A coupling), encoded by S1647 or S1538.
- H2O + Stearoyl-CoA (n-C18:0CoA) → CoA + octadecanoate (n-C18:0) + H+ in the cytosol. fatty-acid-CoA thioesterase (octadecanoate) (EC 3.1.2.2), encoded by S0403.
- CoA [cytosol] + H+ [periplasm] + ATP [cytosol] + octadecenoate (n-C18:1) [periplasm] → Octadecenoyl-CoA (n-C18:1CoA) [cytosol] + H+ [cytosol] + Diphosphate [cytosol] + AMP [cytosol]. fatty-acid-CoA ligase (octadecenoate transport via vectoral Co-A coupling), encoded by S1538 or S1647.
- Octadecenoyl-CoA (n-C18:1CoA) + H2O → octadecenoate (n-C18:1) + CoA + H+ in the cytosol. fatty-acid-CoA thioesterase (octadecenoate), encoded by S0403.
- CoA [cytosol] + H+ [periplasm] + ATP [cytosol] + Hexanoate (n-C6:0) [periplasm] → H+ [cytosol] + Hexanoyl-CoA (n-C6:0CoA) [cytosol] + Diphosphate [cytosol] + AMP [cytosol]. fatty-acid-CoA ligase (hexanoate transport via vectoral Co-A coupling), encoded by S1538 or S1647.
- Hexanoyl-CoA (n-C6:0CoA) + H2O → CoA + H+ + Hexanoate (n-C6:0) in the cytosol. fatty-acid-CoA thioesterase (hexanoate), encoded by S0403.
- CoA [cytosol] + H+ [periplasm] + ATP [cytosol] + octanoate (n-C8:0) [periplasm] → H+ [cytosol] + Diphosphate [cytosol] + AMP [cytosol] + Octanoyl-CoA (n-C8:0CoA) [cytosol]. fatty-acid-CoA ligase (octanoate transport via vectoral Co-A coupling), encoded by S1538 or S1647.
- H2O + Octanoyl-CoA (n-C8:0CoA) → CoA + octanoate (n-C8:0) + H+ in the cytosol. fatty-acid-CoA thioesterase (octanoate), encoded by S0403.
- D-Glucosamine 1-phosphate + Acetyl-CoA → N-Acetyl-D-glucosamine 1-phosphate + CoA + H+ in the cytosol. glucosamine-1-phosphate N-acetyltransferase (EC 2.3.1.157, 2.3.1.4), encoded by S3958.
- N-Acetyl-D-glucosamine 1-phosphate + H+ + UTP → UDP-N-acetyl-D-glucosamine + Diphosphate in the cytosol. UDP-N-acetylglucosamine diphosphorylase (EC 2.7.7.23), encoded by S3958.
- UDP-N-acetyl-D-glucosamine + Undecaprenyl phosphate → UMP + Undecaprenyl diphospho N-acetyl-glucosamine in the cytosol. UDP-N-acetylglucosamine:undecaprenylphosphate N-acetylglucosamine -1-phosphate transferase, encoded by S3902.
- UDP-N-acetyl-D-mannosaminouronate + Undecaprenyl diphospho N-acetyl-glucosamine → H+ + UDP + Undecaprenyl-diphospho-N-acetylglucosamine-N-acetylmannosaminuronate in the cytosol. UDP-N-acetyl-D-mannosaminuronic acid transferase (EC 2.4.1.180), encoded by S3891.
- dTDP-4-acetamido-4,6-dideoxy-D-galactose + Undecaprenyl-diphospho-N-acetylglucosamine-N-acetylmannosaminuronate → H+ + Undecaprenyl-diphospho N-acetylglucosamine-N-acetylmannosaminuronate-N-acetamido-4,6-dideoxy-D-galactose + dTDP in the cytosol. dTDP-N-4-acetamido-4,6-dideoxy-D-galactose transferase (EC 2.4.1.325), encoded by S3893.
- UDP-N-acetyl-D-glucosamine ⇌ UDP-N-acetyl-D-mannosamine in the cytosol. UDP-N-acetylglucosamine 2-epimerase (EC 5.1.3.14), encoded by S3900.
- UDP-N-acetyl-D-mannosamine + H2O + 2 NAD+ → 3 H+ + UDP-N-acetyl-D-mannosaminouronate + 2 NADH in the cytosol. UDP-N-acetyl-D-mannosamine oxidoreductase (EC 1.1.1.336), encoded by S3899.
- Phosphoenolpyruvate + UDP-N-acetyl-D-glucosamine → UDP-N-acetyl-3-O-(1-carboxyvinyl)-D-glucosamine + Phosphate in the cytosol. UDP-N-acetylglucosamine 1-carboxyvinyltransferase (EC 2.5.1.7), encoded by S3447.
- H+ + UDP-N-acetyl-3-O-(1-carboxyvinyl)-D-glucosamine + NADPH → UDP-N-acetylmuramate + NADP+ in the cytosol. UDP-N-acetylenolpyruvoylglucosamine reductase (EC 1.3.1.98), encoded by S3690.
- UDP-N-acetylmuramate + ATP + L-Alanine → UDP-N-acetylmuramoyl-L-alanine + ADP + H+ + Phosphate in the cytosol. UDP-N-acetylmuramoyl-L-alanine synthetase (EC 6.3.2.8), encoded by S0090.
- UDP-N-acetylmuramoyl-L-alanine + ATP + D-Glutamate → UDP-N-acetylmuramoyl-L-alanyl-D-glutamate + ADP + H+ + Phosphate in the cytosol. UDP-N-acetylmuramoyl-L-alanyl-D-glutamate synthetase (EC 6.3.2.9), encoded by S0087.
- UDP-N-acetylmuramoyl-L-alanyl-D-glutamate + meso-2,6-Diaminoheptanedioate + ATP → ADP + H+ + UDP-N-acetylmuramoyl-L-alanyl-D-gamma-glutamyl-meso-2,6-diaminopimelate + Phosphate in the cytosol. UDP-N-acetylmuramoyl-L-alanyl-D-glutamyl-meso-2,6-diaminopimelate synthetase (EC 6.3.2.13), encoded by S0084.
- dTTP + H+ + D-Glucose 1-phosphate → dTDPglucose + Diphosphate in the cytosol. glucose-1-phosphate thymidylyltransferase (EC 2.7.7.24), encoded by S2225 or S3897.
- dTDPglucose → dTDP-4-dehydro-6-deoxy-D-glucose + H2O in the cytosol. dTDPglucose 4,6-dehydratase (EC 4.2.1.46), encoded by S3898 or S2227.
- dTDP-4-dehydro-6-deoxy-D-glucose + L-Glutamate → dTDP-4-amino-4,6-dideoxy-D-galactose + 2-Oxoglutarate in the cytosol. dTDP-4-amino-4,6-dideoxy-D-glucose transaminase (EC 2.6.1.59), encoded by S3895.
- Acetyl-CoA + dTDP-4-amino-4,6-dideoxy-D-galactose → CoA + H+ + dTDP-4-acetamido-4,6-dideoxy-D-galactose in the cytosol. dTDP-4-amino-4,6-dideoxy-D-glucose acetyltransferase (EC 2.3.1.210), encoded by S3896.
- dTDP-4-dehydro-6-deoxy-D-glucose → dTDP-4-dehydro-6-deoxy-L-mannose in the cytosol. dTDP 4 dehydrorhamnose 3 5 epimerase (EC 5.1.3.13), encoded by S2223.
- dTDP-4-dehydro-6-deoxy-L-mannose + H+ + NADPH → NADP+ + dTDP-L-rhamnose in the cytosol. dTDP-4-dehydrorhamnose reductase (EC 1.1.1.133), encoded by S2226.
- H+ + UTP + D-Glucose 1-phosphate → Diphosphate + UDPglucose in the cytosol. UTP-glucose-1-phosphate uridylyltransferase (irreversible) (EC 2.7.7.64, 2.7.7.9), encoded by S1322.
- D-Fructose 6-phosphate + L-Glutamine → D-Glucosamine 6-phosphate + L-Glutamate in the cytosol. glutamine-fructose-6-phosphate transaminase (EC 2.6.1.16), encoded by S3959.
- D-Glucosamine 1-phosphate ⇌ D-Glucosamine 6-phosphate in the cytosol. phosphoglucosamine mutase (EC 5.4.2.10), encoded by S3434.
- D-Glutamate ⇌ L-Glutamate in the cytosol. glutamate racemase (EC 5.1.1.3), encoded by S3695.
- 1D-myo-Inositol 1-phosphate + H2O → myo-Inositol + Phosphate in the cytosol. myo-inositol 1-phosphatase (EC 3.1.3.25), encoded by S2752.
- Undecaprenyl diphosphate + H2O → H+ + Phosphate + Undecaprenyl phosphate in the cytosol. undecaprenyl-diphosphatase, encoded by S0837 or S1365 or S3303.
- uridine 5''-diphospho-{beta}-4-deoxy-4-amino-L-arabinose + Undecaprenyl phosphate → UDP + undecaprenyl phosphate-4-amino-4-deoxy-L-arabinose in the cytosol. Undecaprenyl phosphate 4-amino-4-deoxy L-arabinose synthase, encoded by S2466.
- H2O + Undecaprenyl diphosphate → Undecaprenyl phosphate + H+ + Phosphate in the periplasm. undecaprenyl-diphosphatase (periplasm), encoded by S1365 or S3303 or S0837.
- GDP-4-dehydro-6-deoxy-D-mannose → GDP-4-oxo-L-fucose in the cytosol. GDP-4-dehydro-6-deoxy-D-mannose epimerase (EC 5), encoded by S2238.
- H+ + NADPH + GDP-4-oxo-L-fucose → NADP+ + GDP-L-fucose in the cytosol. GDP-4-oxo-L-fucose reductase (EC 1.1.1.271), encoded by S2238.
- GDP-D-mannose + H2O → D-Mannose + H+ + GDP in the cytosol. GDP-mannose mannosyl hydrolase, encoded by S2237.
- GDP-D-mannose + H2O → 2 H+ + D-Mannose 1-phosphate + GMP in the cytosol. GDP-mannose phyrophosphatase (EC 3.6.1.-, 3.6.1.21), encoded by S2660.
- H+ + D-Mannose 1-phosphate + GDP → GDP-D-mannose + Phosphate in the cytosol. mannose-1-phosphate guanylyltransferase (GDP) (EC 2.7.7.22), encoded by S2235.
- GDP-D-mannose → GDP-4-dehydro-6-deoxy-D-mannose + H2O in the cytosol. GDP-D-mannose dehydratase (EC 4.2.1.47), encoded by S2239.

Subsystem: Cell Envelope Biosynthesis